Mus musculus (SchroederLabWSU/ecMMU1868-TPS): Glyoxylate and dicarboxylate metabolism
Organism: Mus musculus
46 reactions and 29 genes.

reaction | equation | compartment | EC | gene rule | PMID
GLXO1_EXP_1: Glyoxylate oxidase | Glyoxylate + Water + Nicotinamide Adenine Dinucleotide + 0.0221931 prot_A0A1B0GQX5 → 2 Proton + Nicotinamide Adenine Dinucleotide - Reduced + Oxalate | cytoplasm | - | Ldha | -
GLXO1_EXP_2: Glyoxylate oxidase | Glyoxylate + Water + Nicotinamide Adenine Dinucleotide + 0.735765 prot_A0A140LHE8 → 2 Proton + Nicotinamide Adenine Dinucleotide - Reduced + Oxalate | cytoplasm | - | Uevld | -
GLXO1_EXP_3: Glyoxylate oxidase | Glyoxylate + Water + Nicotinamide Adenine Dinucleotide + 0.0212487 prot_A0A0N4SVV8 + 0.0221931 prot_A0A1B0GQX5 → 2 Proton + Nicotinamide Adenine Dinucleotide - Reduced + Oxalate | cytoplasm | - | Ldhb and Ldha | -
GLXO1_EXP_4: Glyoxylate oxidase | Glyoxylate + Water + Nicotinamide Adenine Dinucleotide + 0.00960148 prot_Q7TNG8 → 2 Proton + Nicotinamide Adenine Dinucleotide - Reduced + Oxalate | cytoplasm | - | Ldhd | -
GLXO1_EXP_5: Glyoxylate oxidase | Glyoxylate + Water + Nicotinamide Adenine Dinucleotide + 0.0422433 prot_Q8BVP2 → 2 Proton + Nicotinamide Adenine Dinucleotide - Reduced + Oxalate | cytoplasm | - | Ldhal6b | -
GLXO1_EXP_6: Glyoxylate oxidase | Glyoxylate + Water + Nicotinamide Adenine Dinucleotide + 0.0212487 prot_A0A0N4SVV8 → 2 Proton + Nicotinamide Adenine Dinucleotide - Reduced + Oxalate | cytoplasm | - | Ldhb | -
GLXO1_EXP_7: Glyoxylate oxidase | Glyoxylate + Water + Nicotinamide Adenine Dinucleotide + 0.0252944 prot_D3YVR7 → 2 Proton + Nicotinamide Adenine Dinucleotide - Reduced + Oxalate | cytoplasm | - | Ldhc | -
GLYCLTDy: Glycolate dehydrogenase (NADP) | Glyoxylate + Proton + Nicotinamide Adenine Dinucleotide Phosphate - Reduced + 816.787 prot_B0R075 → Glycolate + Nicotinamide Adenine Dinucleotide Phosphate | cytoplasm | 1.1.1.79 | Grhpr | -
GLYCLTDym: Glycolate dehydrogenase (NADP), mitochondrial | Glyoxylate [mitochondrion] + Proton [mitochondrion] + Nicotinamide Adenine Dinucleotide Phosphate - Reduced [mitochondrion] + 0.910841 prot_standard [cytoplasm] → Glycolate [mitochondrion] + Nicotinamide Adenine Dinucleotide Phosphate [mitochondrion] | several | 1.1.1.79 | - | -
GLYCTO1p_EXP_1: (S)-2-hydroxy-acid oxidase | Glycolate [peroxisome] + Oxygen [peroxisome] + 0.344311 prot_Q3UNU6 [cytoplasm] → Glyoxylate [peroxisome] + Hydrogen Peroxide [peroxisome] | several | 1.1.3.15 | Hao2 | -
GLXO2p_EXP_1: Glyoxylate oxidase, peroxisomal | Glyoxylate [peroxisome] + Water [peroxisome] + Oxygen [peroxisome] + 13.7219 prot_Q3UEE8 [cytoplasm] → Hydrogen Peroxide [peroxisome] + Proton [peroxisome] + Oxalate [peroxisome] | several | 1.2.3.5 | Hao1 | -
GLXO2p_EXP_2: Glyoxylate oxidase, peroxisomal | Glyoxylate [peroxisome] + Water [peroxisome] + Oxygen [peroxisome] + 12.9428 prot_Q3UNU6 [cytoplasm] → Hydrogen Peroxide [peroxisome] + Proton [peroxisome] + Oxalate [peroxisome] | several | 1.2.3.5 | Hao2 | -
GLYCTO1p_EXP_2: (S)-2-hydroxy-acid oxidase | Glycolate [peroxisome] + Oxygen [peroxisome] + 0.365037 prot_Q3UEE8 [cytoplasm] → Glyoxylate [peroxisome] + Hydrogen Peroxide [peroxisome] | several | 1.1.3.15 | Hao1 | -
HPYRDC: Hydroxypyruvate decarboxylase | Proton + 3-Hydroxypyruvate + 0.910841 prot_standard → Carbon Dioxide + Glycolaldehyde | cytoplasm | 4.1.1.40 | - | -
FBA4_REV_EXP_1: D-Fructose 1-phosphate D-glyceraldehyde-3-phosphate-lyase (reversible) | Dihydroxyacetone Phosphate + Glycolaldehyde + 6266.67 prot_A6ZI44 → D-Xylulose 1-Phosphate | cytoplasm | 4.1.2.19 | Aldoa | -
FBA4_EXP_1: D-Fructose 1-phosphate D-glyceraldehyde-3-phosphate-lyase | 0.209939 prot_A6ZI44 + D-Xylulose 1-Phosphate → Dihydroxyacetone Phosphate + Glycolaldehyde | cytoplasm | 4.1.2.19 | Aldoa | -
FBA4_REV_EXP_2: D-Fructose 1-phosphate D-glyceraldehyde-3-phosphate-lyase (reversible) | Dihydroxyacetone Phosphate + Glycolaldehyde + 5489.03 prot_Q3TJ66 → D-Xylulose 1-Phosphate | cytoplasm | 4.1.2.19 | Aldob | -
FBA4_EXP_2: D-Fructose 1-phosphate D-glyceraldehyde-3-phosphate-lyase | 0.183887 prot_Q3TJ66 + D-Xylulose 1-Phosphate → Dihydroxyacetone Phosphate + Glycolaldehyde | cytoplasm | 4.1.2.19 | Aldob | -
FBA4_REV_EXP_3: D-Fructose 1-phosphate D-glyceraldehyde-3-phosphate-lyase (reversible) | Dihydroxyacetone Phosphate + Glycolaldehyde + 5471.53 prot_P05063 → D-Xylulose 1-Phosphate | cytoplasm | 4.1.2.19 | Aldoc | -
FBA4_EXP_3: D-Fructose 1-phosphate D-glyceraldehyde-3-phosphate-lyase | 0.183301 prot_P05063 + D-Xylulose 1-Phosphate → Dihydroxyacetone Phosphate + Glycolaldehyde | cytoplasm | 4.1.2.19 | Aldoc | -
GCALDD_EXP_1: Glycolaldehyde dehydrogenase | Glycolaldehyde + Water + Nicotinamide Adenine Dinucleotide + 0.486927 prot_B7ZN13 → Glycolate + 2 Proton + Nicotinamide Adenine Dinucleotide - Reduced | cytoplasm | 1.2.1.21 | Aldh3a1 | -
GCALDD_EXP_10: Glycolaldehyde dehydrogenase | Glycolaldehyde + Water + Nicotinamide Adenine Dinucleotide + 3.24983 prot_Q3UIA4 → Glycolate + 2 Proton + Nicotinamide Adenine Dinucleotide - Reduced | cytoplasm | 1.2.1.21 | Aldh1a3 | -
GCALDD_EXP_2: Glycolaldehyde dehydrogenase | Glycolaldehyde + Water + Nicotinamide Adenine Dinucleotide + 12.3919 prot_A7VL18 → Glycolate + 2 Proton + Nicotinamide Adenine Dinucleotide - Reduced | cytoplasm | 1.2.1.21 | Aldh9a1 | -
GCALDD_EXP_3: Glycolaldehyde dehydrogenase | Glycolaldehyde + Water + Nicotinamide Adenine Dinucleotide + 3.27697 prot_Q62148 → Glycolate + 2 Proton + Nicotinamide Adenine Dinucleotide - Reduced | cytoplasm | 1.2.1.21 | Aldh1a2 | -
GCALDD_EXP_4: Glycolaldehyde dehydrogenase | Glycolaldehyde + Water + Nicotinamide Adenine Dinucleotide + 5.12172 prot_B1ATI0 → Glycolate + 2 Proton + Nicotinamide Adenine Dinucleotide - Reduced | cytoplasm | 1.2.1.21 | Aldh3a2 | -
GCALDD_EXP_5: Glycolaldehyde dehydrogenase | Glycolaldehyde + Water + Nicotinamide Adenine Dinucleotide + 0.630674 prot_A0A087WS45 → Glycolate + 2 Proton + Nicotinamide Adenine Dinucleotide - Reduced | cytoplasm | 1.2.1.21 | Aldh3b3 | -
GCALDD_EXP_6: Glycolaldehyde dehydrogenase | Glycolaldehyde + Water + Nicotinamide Adenine Dinucleotide + 12.2646 prot_E9Q3E1 → Glycolate + 2 Proton + Nicotinamide Adenine Dinucleotide - Reduced | cytoplasm | 1.2.1.21 | Aldh3b2 | -
GCALDD_EXP_7: Glycolaldehyde dehydrogenase | Glycolaldehyde + Water + Nicotinamide Adenine Dinucleotide + 1.68194 prot_Q3TX25 → Glycolate + 2 Proton + Nicotinamide Adenine Dinucleotide - Reduced | cytoplasm | 1.2.1.21 | Aldh3b1 | -
GCALDD_EXP_8: Glycolaldehyde dehydrogenase | Glycolaldehyde + Water + Nicotinamide Adenine Dinucleotide + 12.6083 prot_P24549 → Glycolate + 2 Proton + Nicotinamide Adenine Dinucleotide - Reduced | cytoplasm | 1.2.1.21 | Aldh1a1 | -
GCALDD_EXP_9: Glycolaldehyde dehydrogenase | Glycolaldehyde + Water + Nicotinamide Adenine Dinucleotide + 3.11991 prot_E9Q1G1 → Glycolate + 2 Proton + Nicotinamide Adenine Dinucleotide - Reduced | cytoplasm | 1.2.1.21 | Aldh7a1 | -
HPYRDCm: Hydroxypyruvate decarboxylase, mitochondria | Proton [mitochondrion] + 3-Hydroxypyruvate [mitochondrion] + 0.910841 prot_standard [cytoplasm] → Carbon Dioxide [mitochondrion] + Glycolaldehyde [mitochondrion] | several | 4.1.1.40 | - | -
GCALDDm_EXP_1: Glycolaldehyde dehydrogenase, mitochondrial | Glycolaldehyde [mitochondrion] + Water [mitochondrion] + Nicotinamide Adenine Dinucleotide [mitochondrion] + 1.7579 prot_A0A1Y7VJ32 [cytoplasm] → Glycolate [mitochondrion] + 2 Proton [mitochondrion] + Nicotinamide Adenine Dinucleotide - Reduced [mitochondrion] | several | 1.2.1.21 | Aldh6a1 | -
GCALDDm_EXP_2: Glycolaldehyde dehydrogenase, mitochondrial | Glycolaldehyde [mitochondrion] + Water [mitochondrion] + Nicotinamide Adenine Dinucleotide [mitochondrion] + 0.225314 prot_B2RS41 [cytoplasm] → Glycolate [mitochondrion] + 2 Proton [mitochondrion] + Nicotinamide Adenine Dinucleotide - Reduced [mitochondrion] | several | 1.2.1.21 | Aldh5a1 | -
GCALDDm_EXP_3: Glycolaldehyde dehydrogenase, mitochondrial | Glycolaldehyde [mitochondrion] + Water [mitochondrion] + Nicotinamide Adenine Dinucleotide [mitochondrion] + 0.113814 prot_Q6P9Q7 [cytoplasm] → Glycolate [mitochondrion] + 2 Proton [mitochondrion] + Nicotinamide Adenine Dinucleotide - Reduced [mitochondrion] | several | 1.2.1.21 | Aldh4a1 | -
GCALDDm_EXP_4: Glycolaldehyde dehydrogenase, mitochondrial | Glycolaldehyde [mitochondrion] + Water [mitochondrion] + Nicotinamide Adenine Dinucleotide [mitochondrion] + 3.85007 prot_D3Z0B4 [cytoplasm] → Glycolate [mitochondrion] + 2 Proton [mitochondrion] + Nicotinamide Adenine Dinucleotide - Reduced [mitochondrion] | several | 1.2.1.21 | Aldh18a1 | -
GCALDDm_EXP_5: Glycolaldehyde dehydrogenase, mitochondrial | Glycolaldehyde [mitochondrion] + Water [mitochondrion] + Nicotinamide Adenine Dinucleotide [mitochondrion] + 0.115055 prot_A0A0G2JF60 [cytoplasm] → Glycolate [mitochondrion] + 2 Proton [mitochondrion] + Nicotinamide Adenine Dinucleotide - Reduced [mitochondrion] | several | 1.2.1.21 | Aldh2 | -
GCALDDm_EXP_6: Glycolaldehyde dehydrogenase, mitochondrial | Glycolaldehyde [mitochondrion] + Water [mitochondrion] + Nicotinamide Adenine Dinucleotide [mitochondrion] + 13.3225 prot_Q9CZS1 [cytoplasm] → Glycolate [mitochondrion] + 2 Proton [mitochondrion] + Nicotinamide Adenine Dinucleotide - Reduced [mitochondrion] | several | 1.2.1.21 | Aldh1b1 | -
HPYRR2x_1_EXP_1: Hydroxypyruvate Reductase (NADH) | 3 Proton + 2 3-Hydroxypyruvate + Nicotinamide Adenine Dinucleotide - Reduced + 0.0252944 prot_D3YVR7 → 2 (S)-Glycerate + Nicotinamide Adenine Dinucleotide | cytoplasm | - | Ldhc | -
HPYRR2x_1_EXP_2: Hydroxypyruvate Reductase (NADH) | 3 Proton + 2 3-Hydroxypyruvate + Nicotinamide Adenine Dinucleotide - Reduced + 0.00960148 prot_Q7TNG8 → 2 (S)-Glycerate + Nicotinamide Adenine Dinucleotide | cytoplasm | - | Ldhd | -
HPYRR2x_1_EXP_3: Hydroxypyruvate Reductase (NADH) | 3 Proton + 2 3-Hydroxypyruvate + Nicotinamide Adenine Dinucleotide - Reduced + 0.0212487 prot_A0A0N4SVV8 → 2 (S)-Glycerate + Nicotinamide Adenine Dinucleotide | cytoplasm | - | Ldhb | -
HPYRR2x_1_EXP_4: Hydroxypyruvate Reductase (NADH) | 3 Proton + 2 3-Hydroxypyruvate + Nicotinamide Adenine Dinucleotide - Reduced + 0.0422433 prot_Q8BVP2 → 2 (S)-Glycerate + Nicotinamide Adenine Dinucleotide | cytoplasm | - | Ldhal6b | -
HPYRR2x_1_EXP_5: Hydroxypyruvate Reductase (NADH) | 3 Proton + 2 3-Hydroxypyruvate + Nicotinamide Adenine Dinucleotide - Reduced + 0.0221931 prot_A0A1B0GQX5 → 2 (S)-Glycerate + Nicotinamide Adenine Dinucleotide | cytoplasm | - | Ldha | -
HPYRR2x_1_EXP_6: Hydroxypyruvate Reductase (NADH) | 3 Proton + 2 3-Hydroxypyruvate + Nicotinamide Adenine Dinucleotide - Reduced + 0.0212487 prot_A0A0N4SVV8 + 0.0221931 prot_A0A1B0GQX5 → 2 (S)-Glycerate + Nicotinamide Adenine Dinucleotide | cytoplasm | - | Ldhb and Ldha | -
HPYRRy: Hydroxypyruvate reductase (NADPH) | Proton + 3-Hydroxypyruvate + Nicotinamide Adenine Dinucleotide Phosphate - Reduced + 79.2663 prot_B0R075 → D-Glycerate + Nicotinamide Adenine Dinucleotide Phosphate | cytoplasm | 1.1.1.79, 1.1.1.81 | Grhpr | -
GLYCK2: Glycerate kinase | Adenosine Triphosphate + D-Glycerate + 0.910841 prot_standard → 2-Phospho-D-Glycerate + Adenosine Diphosphate + Proton | cytoplasm | 2.7.1.165, 2.7.1.31 | - | -
KHK2: Ketohexokinase (D-xylulose) | Adenosine Triphosphate + 1.32296 prot_Q9CPP1 + D-Xylulose → Adenosine Diphosphate + Proton + D-Xylulose 1-Phosphate | cytoplasm | - | Khk | -